A KEGG organism pathway
Organism: Wolbachia endosymbiont of Drosophila willistoni (Prokaryotes > Bacteria > Alphaproteobacteria > Wolbachia)
Projected from a reference pathway through KEGG orthologs, so not all of it need apply to this organism.
Only part of this genome's gene assignments is listed here.

Reaction sequence 1:
(1) L-Glutamate => gamma-L-Glutamyl-L-cysteine. ATP + L-Glutamate + L-Cysteine <=> ADP + Orthophosphate + gamma-L-Glutamyl-L-cysteine (R00894, EC 6.3.2.2). Catalysed by glutamate---cysteine ligase: gshA (ABL518_01325).
(2) gamma-L-Glutamyl-L-cysteine => Glutathione. ATP + gamma-L-Glutamyl-L-cysteine + Glycine <=> ADP + Orthophosphate + Glutathione (R00497, EC 6.3.2.3). Catalysed by glutathione synthase: gshB (ABL518_04615).

Further reactions:
* NADP+ => NADPH. Isocitrate + NADP+ <=> 2-Oxoglutarate + CO2 + NADPH + H+ (R00267, EC 1.1.1.42). Catalysed by isocitrate dehydrogenase: icd (ABL518_05880).

This pathway is Glutathione metabolism - Wolbachia endosymbiont of Drosophila willistoni.
KEGG pathway wenw00480
Class: Metabolism > Metabolism of other amino acids

Modules complete in this genome:
* Glutathione biosynthesis, glutamate => glutathione (M00118)
